One subsystem of Lactobacillus reuteri strain I49 (Tjmoutinho/Lactobacillus), a genome-scale metabolic model of Limosilactobacillus reuteri: 7 reactions and 4 genes.
The model file names no subsystems; reactions are grouped by the subsystem or pathway that their identifiers have in BiGG, VMH, KEGG or MetaCyc, so a group may be only a fragment of its pathway.

1. UDP-N-acetylmuramoyl-L-alanyl-D-glutamate:L-lysine gamma-ligase (ADP-forming), EC 6.3.2.7
   ATP + L-Lysine + UDP-N-acetylmuramoyl-L-alanyl-D-glutamate <-> ADP + Phosphate + H+ + UDP-N-acetylmuramoyl-L-alanyl-D-glutamyl-L-lysine  (cytosol)
   Genes: 1598_._258_._peg_._867

2. Undecaprenyl-diphosphate phosphohydrolase, EC 3.6.1.27
   H2O + Bactoprenyl diphosphate -> Phosphate + 2 H+ + Undecaprenylphosphate  (cytosol)

3. UDPMurAc(oyl-L-Ala-D-gamma-Glu-L-Lys-D-Ala-D-Ala):undecaprenyl-phosphate phospho-N-acetylmuramoyl-pentapeptide-transferase, EC 2.7.8.13
   Undecaprenylphosphate + UDPMurAc(oyl-L-Ala-D-gamma-Glu-L-Lys-D-Ala-D-Ala) <-> UMP + MurAc(oyl-L-Ala-D-gamma-Glu-L-Lys-D-Ala-D-Ala)-diphospho- undecaprenol  (cytosol)
   Genes: 1598_._258_._peg_._312

4. UDP-N-acetylmuramoyl-L-alanyl-gamma-D-glutamyl-meso-2,6-diaminopimeloyl-D-alanyl-D-alanine:undecaprenyl-phosphate phospho-N-acetylmuramoyl-pentapeptide-transferase, EC 2.7.8.13
   Undecaprenylphosphate + UDP-N-acetylmuramoyl-L-alanyl-D-glutamyl-6-carboxy-L-lysyl-D-alanyl- D-alanine <-> UMP + Undecaprenyl-diphospho-N-acetylmuramoyl-L-alanyl-D-glutamyl-meso-2-6-diaminopimeloyl-D-alanyl-D-alanine  (cytosol)
   Genes: 1598_._258_._peg_._312

5. UDP-N-acetyl-D-glucosamine:undecaprenyl-diphospho-N-acetylmuramoyl-L-alanyl-gamma-D-glutamyl-meso-2,6-diaminopimeloyl-D-alanyl-D-alanine 4-beta-N-acetylglucosaminlytransferase, EC 2.4.1.227
   UDP-N-acetylglucosamine + Undecaprenyl-diphospho-N-acetylmuramoyl-L-alanyl-D-glutamyl-meso-2-6-diaminopimeloyl-D-alanyl-D-alanine <-> UDP + Undecaprenyl-diphospho-N-acetylmuramoyl--N-acetylglucosamine-L-ala-D-glu-meso-2-6-diaminopimeloyl-D-ala-D-ala  (cytosol)
   Genes: 1598_._258_._peg_._314

6. UDP-N-acetyl-D-glucosamine:N-acetyl-alpha-D-muramyl(oyl-L-Ala-gamma-D-Glu-L-Lys-D-Ala-D-Ala)-diphosphoundecaprenol 4-beta-N-acetylglucosaminlytransferase, EC 2.4.1.227
   UDP-N-acetylglucosamine + MurAc(oyl-L-Ala-D-gamma-Glu-L-Lys-D-Ala-D-Ala)-diphospho- undecaprenol <-> UDP + Undecaprenyl-diphospho-N-acetylmuramoyl-(N-acetylglucosamine)-L-alanyl-gamma-D-glutamyl-L-lysyl-D-alanyl-D-alanine  (cytosol)
   Genes: 1598_._258_._peg_._314

7. Undecaprenyl-diphospho-N-acetylmuramoyl-(N-acetylglucosamine)-L-alanyl-gamma-D-glutamyl-L-lysyl-D-alanyl-D-alanine:ammonia ligase (ADP-forming), EC 6.3.5.-
   ATP + NH3 + Undecaprenyl-diphospho-N-acetylmuramoyl-(N-acetylglucosamine)-L-alanyl-gamma-D-glutamyl-L-lysyl-D-alanyl-D-alanine -> ADP + Phosphate + H+ + Undecaprenyl-diphospho-N-acetylmuramoyl-(N-acetylglucosamine)-L-alanyl-D-isoglutaminyl-L-lysyl-D-alanyl-D-alanine  (cytosol)
   Genes: 1598_._258_._peg_._860

Subsystem: Peptidoglycan biosynthesis